One subsystem of AGORA2 Escherichia coli O157 H7 str TW14359, a genome-scale metabolic model of Escherichia coli O157 H7 str TW14359, version 2.01: 1137 reactions (part 5 of 5).

920. Glucuronate transport in via proton symport SKF 104557 Carbamyl Glucuronide, periplasmatic
   H+ [periplasm] + SKF 104557 Carbamyl Glucuronide [periplasm] → H+ [cytosol] + SKF 104557 Carbamyl Glucuronide [cytosol]

921. beta-glucuronidase reaction product export SKF 104557  (N-Despropyl Ropinirole), periplasmatic
   SKF 104557 (N-Despropyl Ropinirole) [cytosol] → SKF 104557 (N-Despropyl Ropinirole) [periplasm]

922. SKF 104557  (N-Despropyl Ropinirole) diffusion extracellular to periplasm
   SKF 104557 (N-Despropyl Ropinirole) [extracellular space] ⇌ SKF 104557 (N-Despropyl Ropinirole) [periplasm]

923. SKF 96990 Glucuronide diffusion extracellular to periplasm
   SKF 96990 Glucuronide [extracellular space] ⇌ SKF 96990 Glucuronide [periplasm]

924. Glucuronate transport in via proton symport SKF 96990 Glucuronide, periplasmatic
   H+ [periplasm] + SKF 96990 Glucuronide [periplasm] → H+ [cytosol] + SKF 96990 Glucuronide [cytosol]

925. beta-glucuronidase reaction product export SKF 96990, periplasmatic
   SKF 96990 [cytosol] → SKF 96990 [periplasm]

926. SKF 96990 diffusion extracellular to periplasm
   SKF 96990 [extracellular space] ⇌ SKF 96990 [periplasm]

927. SKF 89124 Glucuronide diffusion extracellular to periplasm
   SKF 89124 Glucuronide [extracellular space] ⇌ SKF 89124 Glucuronide [periplasm]

928. Glucuronate transport in via proton symport SKF 89124 Glucuronide, periplasmatic
   H+ [periplasm] + SKF 89124 Glucuronide [periplasm] → H+ [cytosol] + SKF 89124 Glucuronide [cytosol]

929. beta-glucuronidase reaction product export Hydroxy Ropinirole, periplasmatic
   Hydroxy Ropinirole [cytosol] → Hydroxy Ropinirole [periplasm]

930. Hydroxy Ropinirole diffusion extracellular to periplasm
   Hydroxy Ropinirole [extracellular space] ⇌ Hydroxy Ropinirole [periplasm]

931. rosuvastatin-glucuronide diffusion extracellular to periplasm
   rosuvastatin-glucuronide [extracellular space] ⇌ rosuvastatin-glucuronide [periplasm]

932. Glucuronate transport in via proton symport rosuvastatin-glucuronide, periplasmatic
   H+ [periplasm] + rosuvastatin-glucuronide [periplasm] → H+ [cytosol] + rosuvastatin-glucuronide [cytosol]

933. beta-glucuronidase reaction product export rosuvastatin, periplasmatic
   rosuvastatin [cytosol] → rosuvastatin [periplasm]

934. rosuvastatin diffusion extracellular to periplasm
   rosuvastatin [extracellular space] ⇌ rosuvastatin [periplasm]

935. R-6-Hydroxywarfarin Glucuronate diffusion extracellular to periplasm
   R-6-Hydroxywarfarin Glucuronate [extracellular space] ⇌ R-6-Hydroxywarfarin Glucuronate [periplasm]

936. Glucuronate transport in via proton symport R-6-Hydroxywarfarin Glucuronate, periplasmatic
   R-6-Hydroxywarfarin Glucuronate [periplasm] + H+ [periplasm] → R-6-Hydroxywarfarin Glucuronate [cytosol] + H+ [cytosol]

937. beta-glucuronidase reaction product export R-6-Hydroxywarfarin, periplasmatic
   R-6-Hydroxywarfarin [cytosol] → R-6-Hydroxywarfarin [periplasm]

938. R-6-Hydroxywarfarin diffusion extracellular to periplasm
   R-6-Hydroxywarfarin [extracellular space] ⇌ R-6-Hydroxywarfarin [periplasm]

939. R-7-Hydroxy Warfarin Glucuronate diffusion extracellular to periplasm
   R-7-Hydroxy Warfarin Glucuronate [extracellular space] ⇌ R-7-Hydroxy Warfarin Glucuronate [periplasm]

940. Glucuronate transport in via proton symport R-7-Hydroxy Warfarin Glucuronate, periplasmatic
   R-7-Hydroxy Warfarin Glucuronate [periplasm] + H+ [periplasm] → R-7-Hydroxy Warfarin Glucuronate [cytosol] + H+ [cytosol]

941. beta-glucuronidase reaction product export R-7-Hydroxywarfarin, periplasmatic
   R-7-Hydroxywarfarin [cytosol] → R-7-Hydroxywarfarin [periplasm]

942. R-7-Hydroxywarfarin diffusion extracellular to periplasm
   R-7-Hydroxywarfarin [extracellular space] ⇌ R-7-Hydroxywarfarin [periplasm]

943. R-8-Hydroxywarfarin Glucuronate diffusion extracellular to periplasm
   R-8-Hydroxywarfarin Glucuronate [extracellular space] ⇌ R-8-Hydroxywarfarin Glucuronate [periplasm]

944. Glucuronate transport in via proton symport R-8-Hydroxywarfarin Glucuronate, periplasmatic
   R-8-Hydroxywarfarin Glucuronate [periplasm] + H+ [periplasm] → R-8-Hydroxywarfarin Glucuronate [cytosol] + H+ [cytosol]

945. beta-glucuronidase reaction product export R-8-Hydroxywarfarin, periplasmatic
   R-8-Hydroxywarfarin [cytosol] → R-8-Hydroxywarfarin [periplasm]

946. R-8-Hydroxywarfarin diffusion extracellular to periplasm
   R-8-Hydroxywarfarin [extracellular space] ⇌ R-8-Hydroxywarfarin [periplasm]

947. Salicin diffusion extracellular to periplasm
   Salicin [extracellular space] ⇌ Salicin [periplasm]

948. salicin transport via PEP:Pyr PTS, periplasmatic
   Phosphoenolpyruvate [cytosol] + Salicin [periplasm] → Pyruvate [cytosol] + Salicin 6-phosphate [cytosol]

949. D-glucitol diffusion extracellular to periplasm
   D-glucitol [extracellular space] ⇌ D-glucitol [periplasm]

950. D sorbitol transport via PEPPyr PTS, periplasmatic
   Phosphoenolpyruvate [cytosol] + D-glucitol [periplasm] → Pyruvate [cytosol] + D-Sorbitol 6-phosphate [cytosol]

951. beta-glucuronidase reaction product export Sb-611855 (Intermediate Of M3), periplasmatic
   Sb-611855 (Intermediate Of M3) [cytosol] → Sb-611855 (Intermediate Of M3) [periplasm]

952. Sb-611855 (Intermediate Of M3) diffusion extracellular to periplasm
   Sb-611855 (Intermediate Of M3) [extracellular space] ⇌ Sb-611855 (Intermediate Of M3) [periplasm]

953. beta-glucuronidase reaction product export Sb_Y (Intermediate Of M4), periplasmatic
   Sb_Y (Intermediate Of M4) [cytosol] → Sb_Y (Intermediate Of M4) [periplasm]

954. Sb_Y (Intermediate Of M4) diffusion extracellular to periplasm
   Sb_Y (Intermediate Of M4) [extracellular space] ⇌ Sb_Y (Intermediate Of M4) [periplasm]

955. SCH 488128 diffusion extracellular to periplasm
   SCH 488128 [extracellular space] ⇌ SCH 488128 [periplasm]

956. Glucuronate transport in via proton symport SCH 488128, periplasmatic
   H+ [periplasm] + SCH 488128 [periplasm] → H+ [cytosol] + SCH 488128 [cytosol]

957. SCH 57871 Glucuronide diffusion extracellular to periplasm
   SCH 57871 Glucuronide [extracellular space] ⇌ SCH 57871 Glucuronide [periplasm]

958. Glucuronate transport in via proton symport SCH 57871 Glucuronide, periplasmatic
   H+ [periplasm] + SCH 57871 Glucuronide [periplasm] → H+ [cytosol] + SCH 57871 Glucuronide [cytosol]

959. beta-glucuronidase reaction product export SCH 57871, periplasmatic
   SCH 57871 [cytosol] → SCH 57871 [periplasm]

960. SCH 57871 diffusion extracellular to periplasm
   SCH 57871 [extracellular space] ⇌ SCH 57871 [periplasm]

961. selenite diffusion extracellular to periplasm
   selenite [extracellular space] ⇌ selenite [periplasm]

962. selenate diffusion extracellular to periplasm
   selenate [extracellular space] ⇌ selenate [periplasm]

963. D-serine diffusion extracellular to periplasm
   D-serine [extracellular space] ⇌ D-serine [periplasm]

964. d_Serine transport via proton symport, periplasmatic
   H+ [periplasm] + D-serine [periplasm] ⇌ H+ [cytosol] + D-serine [cytosol]

965. L-serine diffusion extracellular to periplasm
   L-serine [extracellular space] ⇌ L-serine [periplasm]

966. Major Facilitator (Mfs) Tcdb:2.A.18.8.1, periplasmatic
   H+ [periplasm] + L-serine [periplasm] → H+ [cytosol] + L-serine [cytosol]

967. Major Facilitator (Mfs) Tcdb:2.A.1.44.1, periplasmatic
   L-serine [periplasm] ⇌ L-serine [cytosol]

968. Nw 1689 Acyl Glucuronide diffusion extracellular to periplasm
   Nw 1689 Acyl Glucuronide [extracellular space] ⇌ Nw 1689 Acyl Glucuronide [periplasm]

969. Glucuronate transport in via proton symport Nw 1689 Acyl Glucuronide, periplasmatic
   H+ [periplasm] + Nw 1689 Acyl Glucuronide [periplasm] → H+ [cytosol] + Nw 1689 Acyl Glucuronide [cytosol]

970. beta-glucuronidase reaction product export Nw 1689 (N-Dealkylated Safinamide), periplasmatic
   Nw 1689 (N-Dealkylated Safinamide) [cytosol] → Nw 1689 (N-Dealkylated Safinamide) [periplasm]

971. Nw 1689 (N-Dealkylated Safinamide) diffusion extracellular to periplasm
   Nw 1689 (N-Dealkylated Safinamide) [extracellular space] ⇌ Nw 1689 (N-Dealkylated Safinamide) [periplasm]

972. Sulfathiazole Glucuronide diffusion extracellular to periplasm
   Sulfathiazole Glucuronide [extracellular space] ⇌ Sulfathiazole Glucuronide [periplasm]

973. Glucuronate transport in via proton symport Sulfathiazole Glucuronide, periplasmatic
   H+ [periplasm] + Sulfathiazole Glucuronide [periplasm] → H+ [cytosol] + Sulfathiazole Glucuronide [cytosol]

974. beta-glucuronidase reaction product export Sulfathiazole, periplasmatic
   Sulfathiazole [cytosol] → Sulfathiazole [periplasm]

975. Sulfathiazole diffusion extracellular to periplasm
   Sulfathiazole [extracellular space] ⇌ Sulfathiazole [periplasm]

976. Siroheme diffusion extracellular to periplasm
   Siroheme [extracellular space] ⇌ Siroheme [periplasm]

977. Siroheme transport via ABC system, periplasmatic
   ATP [cytosol] + H2O [cytosol] + Siroheme [periplasm] → ADP [cytosol] + H+ [cytosol] + phosphate [cytosol] + Siroheme [cytosol]

978. simvastatin-acyl-glucuronide diffusion extracellular to periplasm
   simvastatin-acyl-glucuronide [extracellular space] ⇌ simvastatin-acyl-glucuronide [periplasm]

979. Glucuronate transport in via proton symport simvastatin-acyl-glucuronide, periplasmatic
   H+ [periplasm] + simvastatin-acyl-glucuronide [periplasm] → H+ [cytosol] + simvastatin-acyl-glucuronide [cytosol]

980. 2-Sulfamoylacetylphenol Glucuronide diffusion extracellular to periplasm
   2-Sulfamoylacetylphenol Glucuronide [extracellular space] ⇌ 2-Sulfamoylacetylphenol Glucuronide [periplasm]

981. Glucuronate transport in via proton symport 2-Sulfamoylacetylphenol Glucuronide, periplasmatic
   H+ [periplasm] + 2-Sulfamoylacetylphenol Glucuronide [periplasm] → H+ [cytosol] + 2-Sulfamoylacetylphenol Glucuronide [cytosol]

982. beta-glucuronidase reaction product export 2-Sulfamoylacetylphenol, periplasmatic
   2-Sulfamoylacetylphenol [cytosol] → 2-Sulfamoylacetylphenol [periplasm]

983. 2-Sulfamoylacetylphenol diffusion extracellular to periplasm
   2-Sulfamoylacetylphenol [extracellular space] ⇌ 2-Sulfamoylacetylphenol [periplasm]

984. beta-glucuronidase reaction product export simvastatin dihydroxy acid form, periplasmatic
   simvastatin dihydroxy acid form [cytosol] → simvastatin dihydroxy acid form [periplasm]

985. simvastatin dihydroxy acid form diffusion extracellular to periplasm
   simvastatin dihydroxy acid form [extracellular space] ⇌ simvastatin dihydroxy acid form [periplasm]

986. SN38 glucuronide diffusion extracellular to periplasm
   SN38 glucuronide [extracellular space] ⇌ SN38 glucuronide [periplasm]

987. Glucuronate transport in via proton symport SN38 glucuronide, periplasmatic
   H+ [periplasm] + SN38 glucuronide [periplasm] → H+ [cytosol] + SN38 glucuronide [cytosol]

988. beta-glucuronidase reaction product export SN-38 (active metabolite of irinotecan), periplasmatic
   SN-38 [cytosol] → SN-38 [periplasm]

989. SN-38 diffusion extracellular to periplasm
   SN-38 [extracellular space] ⇌ SN-38 [periplasm]

990. sulfate diffusion extracellular to periplasm
   sulfate [extracellular space] ⇌ sulfate [periplasm]

991. sulfate transport in via proton symport, periplasmatic
   H+ [periplasm] + sulfate [periplasm] ⇌ H+ [cytosol] + sulfate [cytosol]

992. sulfate transport via ABC system, periplasmatic, EC 3.6.3.25
   ATP [cytosol] + H2O [cytosol] + sulfate [periplasm] → ADP [cytosol] + H+ [cytosol] + phosphate [cytosol] + sulfate [cytosol]

993. Spermidine diffusion extracellular to periplasm
   Spermidine [extracellular space] ⇌ Spermidine [periplasm]

994. spermidine transport via ABC system, periplasmatic, EC 3.6.3.31
   ATP [cytosol] + H2O [cytosol] + Spermidine [periplasm] → ADP [cytosol] + H+ [cytosol] + phosphate [cytosol] + Spermidine [cytosol]

995. spermidine excretion (cytosol to extracellular), periplasmatic
   Spermidine [cytosol] → Spermidine [periplasm]

996. Sulfinpyrazone Glucuronide diffusion extracellular to periplasm
   Sulfinpyrazone Glucuronide [extracellular space] ⇌ Sulfinpyrazone Glucuronide [periplasm]

997. Glucuronate transport in via proton symport Sulfinpyrazone Glucuronide, periplasmatic
   H+ [periplasm] + Sulfinpyrazone Glucuronide [periplasm] → H+ [cytosol] + Sulfinpyrazone Glucuronide [cytosol]

998. Sulfinpyrazone Sulfone Glucuronide diffusion extracellular to periplasm
   Sulfinpyrazone Sulfone Glucuronide [extracellular space] ⇌ Sulfinpyrazone Sulfone Glucuronide [periplasm]

999. Glucuronate transport in via proton symport Sulfinpyrazone Sulfone Glucuronide, periplasmatic
   H+ [periplasm] + Sulfinpyrazone Sulfone Glucuronide [periplasm] → H+ [cytosol] + Sulfinpyrazone Sulfone Glucuronide [cytosol]

1000. beta-glucuronidase reaction product export Sulfinpyrazone Sulfone, periplasmatic
   Sulfinpyrazone Sulfone [cytosol] → Sulfinpyrazone Sulfone [periplasm]

1001. Sulfinpyrazone Sulfone diffusion extracellular to periplasm
   Sulfinpyrazone Sulfone [extracellular space] ⇌ Sulfinpyrazone Sulfone [periplasm]

1002. beta-glucuronidase reaction product export Sulfinpyrazone, periplasmatic
   Sulfinpyrazone [cytosol] → Sulfinpyrazone [periplasm]

1003. Sulfinpyrazone diffusion extracellular to periplasm
   Sulfinpyrazone [extracellular space] ⇌ Sulfinpyrazone [periplasm]

1004. Sitagliptin M3 (Ether Glucuronide Conjugate Of A Hydroxylated Derivative) diffusion extracellular to periplasm
   Sitagliptin M3 (Ether Glucuronide Conjugate Of A Hydroxylated Derivative) [extracellular space] ⇌ Sitagliptin M3 (Ether Glucuronide Conjugate Of A Hydroxylated Derivative) [periplasm]

1005. Glucuronate transport in via proton symport Sitagliptin M3 (Ether Glucuronide Conjugate Of A Hydroxylated Derivative), periplasm... <Preview truncated at 128 characters>
   H+ [periplasm] + Sitagliptin M3 (Ether Glucuronide Conjugate Of A Hydroxylated Derivative) [periplasm] → H+ [cytosol] + Sitagliptin M3 (Ether Glucuronide Conjugate Of A Hydroxylated Derivative) [cytosol]

1006. Sitagliptin M4 (N-Carbomyl Glucuronide Conjugate) diffusion extracellular to periplasm
   Sitagliptin M4 (N-Carbomyl Glucuronide Conjugate) [extracellular space] ⇌ Sitagliptin M4 (N-Carbomyl Glucuronide Conjugate) [periplasm]

1007. Glucuronate transport in via proton symport Sitagliptin M4 (N-Carbomyl Glucuronide Conjugate), periplasmatic
   H+ [periplasm] + Sitagliptin M4 (N-Carbomyl Glucuronide Conjugate) [periplasm] → H+ [cytosol] + Sitagliptin M4 (N-Carbomyl Glucuronide Conjugate) [cytosol]

1008. beta-glucuronidase reaction product export Sitagliptin, periplasmatic
   Sitagliptin [cytosol] → Sitagliptin [periplasm]

1009. Sitagliptin diffusion extracellular to periplasm
   Sitagliptin [extracellular space] ⇌ Sitagliptin [periplasm]

1010. Sucrose diffusion extracellular to periplasm
   Sucrose [extracellular space] ⇌ Sucrose [periplasm]

1011. sucrose transport via PEP:Pyr PTS, periplasmatic
   Phosphoenolpyruvate [cytosol] + Sucrose [periplasm] → Pyruvate [cytosol] + Sucrose 6-phosphate [cytosol]

1012. sulfoacetate diffusion extracellular to periplasm
   sulfoacetate [extracellular space] ⇌ sulfoacetate [periplasm]

1013. sulfoacetate transport via ABC system, periplasmatic
   ATP [cytosol] + H2O [cytosol] + sulfoacetate [periplasm] → ADP [cytosol] + H+ [cytosol] + phosphate [cytosol] + sulfoacetate [cytosol]

1014. S-4-Hydroxywarfarin Glucuronate diffusion extracellular to periplasm
   S-4-Hydroxywarfarin Glucuronate [extracellular space] ⇌ S-4-Hydroxywarfarin Glucuronate [periplasm]

1015. Glucuronate transport in via proton symport S-4-Hydroxywarfarin Glucuronate, periplasmatic
   S-4-Hydroxywarfarin Glucuronate [periplasm] + H+ [periplasm] → S-4-Hydroxywarfarin Glucuronate [cytosol] + H+ [cytosol]

1016. beta-glucuronidase reaction product export S-4-Hydroxywarfarin, periplasmatic
   S-4-Hydroxywarfarin [cytosol] → S-4-Hydroxywarfarin [periplasm]

1017. S-4-Hydroxywarfarin diffusion extracellular to periplasm
   S-4-Hydroxywarfarin [extracellular space] ⇌ S-4-Hydroxywarfarin [periplasm]

1018. S-6-Hydroxywarfarin Glucuronate diffusion extracellular to periplasm
   S-6-Hydroxywarfarin Glucuronate [extracellular space] ⇌ S-6-Hydroxywarfarin Glucuronate [periplasm]

1019. Glucuronate transport in via proton symport S-6-Hydroxywarfarin Glucuronate, periplasmatic
   S-6-Hydroxywarfarin Glucuronate [periplasm] + H+ [periplasm] → S-6-Hydroxywarfarin Glucuronate [cytosol] + H+ [cytosol]

1020. beta-glucuronidase reaction product export S-6-Hydroxywarfarin, periplasmatic
   S-6-Hydroxywarfarin [cytosol] → S-6-Hydroxywarfarin [periplasm]

1021. S-6-Hydroxywarfarin diffusion extracellular to periplasm
   S-6-Hydroxywarfarin [extracellular space] ⇌ S-6-Hydroxywarfarin [periplasm]

1022. D-Tagaturonate diffusion extracellular to periplasm
   D-Tagaturonate [extracellular space] ⇌ D-Tagaturonate [periplasm]

1023. D-Tagaturonate transport via ABC system, periplasmatic
   ATP [cytosol] + H2O [cytosol] + D-Tagaturonate [periplasm] → ADP [cytosol] + H+ [cytosol] + phosphate [cytosol] + D-Tagaturonate [cytosol]

1024. N-(2-Methyl-3-Chlorophenyl)-Anthranilic Acid diffusion extracellular to periplasm
   N-(2-Methyl-3-Chlorophenyl)-Anthranilic Acid [extracellular space] ⇌ N-(2-Methyl-3-Chlorophenyl)-Anthranilic Acid [periplasm]

1025. Glucuronate transport in via proton symport N-(2-Methyl-3-Chlorophenyl)-Anthranilic Acid, periplasmatic
   H+ [periplasm] + N-(2-Methyl-3-Chlorophenyl)-Anthranilic Acid [periplasm] → H+ [cytosol] + N-(2-Methyl-3-Chlorophenyl)-Anthranilic Acid [cytosol]

1026. Taurine diffusion extracellular to periplasm
   Taurine [extracellular space] ⇌ Taurine [periplasm]

1027. taurine transport via ABC system, periplasmatic, EC 3.6.3.36
   ATP [cytosol] + H2O [cytosol] + Taurine [periplasm] → ADP [cytosol] + H+ [cytosol] + phosphate [cytosol] + Taurine [cytosol]

1028. Troglitazone Glucuronide diffusion extracellular to periplasm
   Troglitazone Glucuronide [extracellular space] ⇌ Troglitazone Glucuronide [periplasm]

1029. Glucuronate transport in via proton symport Troglitazone Glucuronide, periplasmatic
   H+ [periplasm] + Troglitazone Glucuronide [periplasm] → H+ [cytosol] + Troglitazone Glucuronide [cytosol]

1030. beta-glucuronidase reaction product export Troglitazone, periplasmatic
   Troglitazone [cytosol] → Troglitazone [periplasm]

1031. Troglitazone diffusion extracellular to periplasm
   Troglitazone [extracellular space] ⇌ Troglitazone [periplasm]

1032. Tetrahydrofolate secretion, periplasmatic
   5,6,7,8-Tetrahydrofolate [cytosol] → 5,6,7,8-Tetrahydrofolate [periplasm]

1033. 5,6,7,8-Tetrahydrofolate diffusion extracellular to periplasm
   5,6,7,8-Tetrahydrofolate [extracellular space] ⇌ 5,6,7,8-Tetrahydrofolate [periplasm]

1034. Thiamin diffusion extracellular to periplasm
   Thiamin [extracellular space] ⇌ Thiamin [periplasm]

1035. thiamine transport via ABC system, periplasmatic
   ATP [cytosol] + H2O [cytosol] + Thiamin [periplasm] → ADP [cytosol] + H+ [cytosol] + phosphate [cytosol] + Thiamin [cytosol]

1036. Thiamine export via diffusion, periplasmatic
   Thiamin [cytosol] → Thiamin [periplasm]

1037. L-threonine diffusion extracellular to periplasm
   L-threonine [extracellular space] ⇌ L-threonine [periplasm]

1038. L-threonine reversible transport via proton symport, periplasmatic
   H+ [periplasm] + L-threonine [periplasm] ⇌ H+ [cytosol] + L-threonine [cytosol]

1039. beta-glucuronidase reaction product export thiomethyl-sulphoxide-conjugate-acetaminophen, periplasmatic
   thiomethyl-sulphoxide-conjugate-acetaminophen [cytosol] → thiomethyl-sulphoxide-conjugate-acetaminophen [periplasm]

1040. thiomethyl-sulphoxide-conjugate-acetaminophen diffusion extracellular to periplasm
   thiomethyl-sulphoxide-conjugate-acetaminophen [extracellular space] ⇌ thiomethyl-sulphoxide-conjugate-acetaminophen [periplasm]

1041. Thymidine diffusion extracellular to periplasm
   Thymidine [extracellular space] ⇌ Thymidine [periplasm]

1042. Thymidine Transport in via Proton Symport Reversible, periplasmatic
   H+ [periplasm] + Thymidine [periplasm] ⇌ H+ [cytosol] + Thymidine [cytosol]

1043. Thymidine Transport in via Sodium Symport, periplasmatic
   Sodium [periplasm] + Thymidine [periplasm] → Sodium [cytosol] + Thymidine [cytosol]

1044. beta-glucuronidase reaction product export Tolfenamic Acid 1A, periplasmatic
   Tolfenamic Acid 1A [cytosol] → Tolfenamic Acid 1A [periplasm]

1045. Tolfenamic Acid 1A diffusion extracellular to periplasm
   Tolfenamic Acid 1A [extracellular space] ⇌ Tolfenamic Acid 1A [periplasm]

1046. beta-glucuronidase reaction product export Tolfenamic Acid 1B, periplasmatic
   Tolfenamic Acid 1B [cytosol] → Tolfenamic Acid 1B [periplasm]

1047. Tolfenamic Acid 1B diffusion extracellular to periplasm
   Tolfenamic Acid 1B [extracellular space] ⇌ Tolfenamic Acid 1B [periplasm]

1048. beta-glucuronidase reaction product export Tolfenamic Acid 1X, periplasmatic
   Tolfenamic Acid 1X [cytosol] → Tolfenamic Acid 1X [periplasm]

1049. Tolfenamic Acid 1X diffusion extracellular to periplasm
   Tolfenamic Acid 1X [extracellular space] ⇌ Tolfenamic Acid 1X [periplasm]

1050. beta-glucuronidase reaction product export Tolfenamic Acid 2A, periplasmatic
   Tolfenamic Acid 2A [cytosol] → Tolfenamic Acid 2A [periplasm]

1051. Tolfenamic Acid 2A diffusion extracellular to periplasm
   Tolfenamic Acid 2A [extracellular space] ⇌ Tolfenamic Acid 2A [periplasm]

1052. beta-glucuronidase reaction product export Tolfenamic Acid 2, periplasmatic
   Tolfenamic Acid 2 [cytosol] → Tolfenamic Acid 2 [periplasm]

1053. Tolfenamic Acid 2 diffusion extracellular to periplasm
   Tolfenamic Acid 2 [extracellular space] ⇌ Tolfenamic Acid 2 [periplasm]

1054. beta-glucuronidase reaction product export Tolfenamic Acid 3, periplasmatic
   Tolfenamic Acid 3 [cytosol] → Tolfenamic Acid 3 [periplasm]

1055. Tolfenamic Acid 3 diffusion extracellular to periplasm
   Tolfenamic Acid 3 [extracellular space] ⇌ Tolfenamic Acid 3 [periplasm]

1056. beta-glucuronidase reaction product export Tolfenamic Acid 4, periplasmatic
   Tolfenamic Acid 4 [cytosol] → Tolfenamic Acid 4 [periplasm]

1057. Tolfenamic Acid 4 diffusion extracellular to periplasm
   Tolfenamic Acid 4 [extracellular space] ⇌ Tolfenamic Acid 4 [periplasm]

1058. N-(2-Hydroxymethyl-3-Chlorophenyl)-Anthranilic Acid  diffusion extracellular to periplasm
   N-(2-Hydroxymethyl-3-Chlorophenyl)-Anthranilic Acid [extracellular space] ⇌ N-(2-Hydroxymethyl-3-Chlorophenyl)-Anthranilic Acid [periplasm]

1059. Glucuronate transport in via proton symport N-(2-Hydroxymethyl-3-Chlorophenyl)-Anthranilic Acid, periplasmatic
   H+ [periplasm] + N-(2-Hydroxymethyl-3-Chlorophenyl)-Anthranilic Acid [periplasm] → H+ [cytosol] + N-(2-Hydroxymethyl-3-Chlorophenyl)-Anthranilic Acid [cytosol]

1060. N-(2-Hydroxymethyl-3-Chloro-4-Hydroxyphenyl)-Anthranilic Acid  diffusion extracellular to periplasm
   N-(2-Hydroxymethyl-3-Chloro-4-Hydroxyphenyl)-Anthranilic Acid [extracellular space] ⇌ N-(2-Hydroxymethyl-3-Chloro-4-Hydroxyphenyl)-Anthranilic Acid [periplasm]

1061. Glucuronate transport in via proton symport N-(2-Hydroxymethyl-3-Chloro-4-Hydroxyphenyl)-Anthranilic Acid, periplasmatic
   H+ [periplasm] + N-(2-Hydroxymethyl-3-Chloro-4-Hydroxyphenyl)-Anthranilic Acid [periplasm] → H+ [cytosol] + N-(2-Hydroxymethyl-3-Chloro-4-Hydroxyphenyl)-Anthranilic Acid [cytosol]

1062. N-(2-Formyl-3-Chlorophenyl) Anthranilic Acid  diffusion extracellular to periplasm
   N-(2-Formyl-3-Chlorophenyl) Anthranilic Acid [extracellular space] ⇌ N-(2-Formyl-3-Chlorophenyl) Anthranilic Acid [periplasm]

1063. Glucuronate transport in via proton symport N-(2-Formyl-3-Chlorophenyl) Anthranilic Acid, periplasmatic
   H+ [periplasm] + N-(2-Formyl-3-Chlorophenyl) Anthranilic Acid [periplasm] → H+ [cytosol] + N-(2-Formyl-3-Chlorophenyl) Anthranilic Acid [cytosol]

1064. Tolfenamic Acid M4A diffusion extracellular to periplasm
   Tolfenamic Acid M4A [extracellular space] ⇌ Tolfenamic Acid M4A [periplasm]

1065. Glucuronate transport in via proton symport Tolfenamic Acid M4A, periplasmatic
   H+ [periplasm] + Tolfenamic Acid M4A [periplasm] → H+ [cytosol] + Tolfenamic Acid M4A [cytosol]

1066. N-(2-Methyl-3- Chloro-4-Hydroxyphenyl)-Anthranilic Acid  diffusion extracellular to periplasm
   N-(2-Methyl-3- Chloro-4-Hydroxyphenyl)-Anthranilic Acid [extracellular space] ⇌ N-(2-Methyl-3- Chloro-4-Hydroxyphenyl)-Anthranilic Acid [periplasm]

1067. Glucuronate transport in via proton symport N-(2-Methyl-3- Chloro-4-Hydroxyphenyl)-Anthranilic Acid, periplasmatic
   H+ [periplasm] + N-(2-Methyl-3- Chloro-4-Hydroxyphenyl)-Anthranilic Acid [periplasm] → H+ [cytosol] + N-(2-Methyl-3- Chloro-4-Hydroxyphenyl)-Anthranilic Acid [cytosol]

1068. Tolfenamic Acid M5A diffusion extracellular to periplasm
   Tolfenamic Acid M5A [extracellular space] ⇌ Tolfenamic Acid M5A [periplasm]

1069. Glucuronate transport in via proton symport Tolfenamic Acid M5A, periplasmatic
   H+ [periplasm] + Tolfenamic Acid M5A [periplasm] → H+ [cytosol] + Tolfenamic Acid M5A [cytosol]

1070. Tolfenamic Acid M5B diffusion extracellular to periplasm
   Tolfenamic Acid M5B [extracellular space] ⇌ Tolfenamic Acid M5B [periplasm]

1071. Glucuronate transport in via proton symport Tolfenamic Acid M5B, periplasmatic
   H+ [periplasm] + Tolfenamic Acid M5B [periplasm] → H+ [cytosol] + Tolfenamic Acid M5B [cytosol]

1072. N-(2-Methyl-3-Chloro-5-Hydroxyphenyl)-Anthranilic Acid  diffusion extracellular to periplasm
   N-(2-Methyl-3-Chloro-5-Hydroxyphenyl)-Anthranilic Acid [extracellular space] ⇌ N-(2-Methyl-3-Chloro-5-Hydroxyphenyl)-Anthranilic Acid [periplasm]

1073. Glucuronate transport in via proton symport N-(2-Methyl-3-Chloro-5-Hydroxyphenyl)-Anthranilic Acid, periplasmatic
   H+ [periplasm] + N-(2-Methyl-3-Chloro-5-Hydroxyphenyl)-Anthranilic Acid [periplasm] → H+ [cytosol] + N-(2-Methyl-3-Chloro-5-Hydroxyphenyl)-Anthranilic Acid [cytosol]

1074. beta-glucuronidase reaction product export N-(2-Methyl-3-Chloro-5-Hydroxyphenyl)-Anthranilic Acid, periplasmatic
   N-(2-Methyl-3-Chloro-5-Hydroxyphenyl)-Anthranilic Acid [cytosol] → N-(2-Methyl-3-Chloro-5-Hydroxyphenyl)-Anthranilic Acid [periplasm]

1075. N-(2-Carboxy-3-Chlorophenyl)-Anthranilic Acid  diffusion extracellular to periplasm
   N-(2-Carboxy-3-Chlorophenyl)-Anthranilic Acid [extracellular space] ⇌ N-(2-Carboxy-3-Chlorophenyl)-Anthranilic Acid [periplasm]

1076. Glucuronate transport in via proton symport N-(2-Carboxy-3-Chlorophenyl)-Anthranilic Acid, periplasmatic
   H+ [periplasm] + N-(2-Carboxy-3-Chlorophenyl)-Anthranilic Acid [periplasm] → H+ [cytosol] + N-(2-Carboxy-3-Chlorophenyl)-Anthranilic Acid [cytosol]

1077. N-(2-Methyl-3-Chloro-4-Metoxyphenyl)-Anthranilic Acid  diffusion extracellular to periplasm
   N-(2-Methyl-3-Chloro-4-Metoxyphenyl)-Anthranilic Acid [extracellular space] ⇌ N-(2-Methyl-3-Chloro-4-Metoxyphenyl)-Anthranilic Acid [periplasm]

1078. Glucuronate transport in via proton symport N-(2-Methyl-3-Chloro-4-Metoxyphenyl)-Anthranilic Acid, periplasmatic
   H+ [periplasm] + N-(2-Methyl-3-Chloro-4-Metoxyphenyl)-Anthranilic Acid [periplasm] → H+ [cytosol] + N-(2-Methyl-3-Chloro-4-Metoxyphenyl)-Anthranilic Acid [cytosol]

1079. beta-glucuronidase reaction product export Tolfenamic Acid, periplasmatic
   Tolfenamic Acid [cytosol] → Tolfenamic Acid [periplasm]

1080. Tolfenamic Acid diffusion extracellular to periplasm
   Tolfenamic Acid [extracellular space] ⇌ Tolfenamic Acid [periplasm]

1081. Telmisartan Glucuronide diffusion extracellular to periplasm
   Telmisartan Glucuronide [extracellular space] ⇌ Telmisartan Glucuronide [periplasm]

1082. Glucuronate transport in via proton symport Telmisartan Glucuronide, periplasmatic
   H+ [periplasm] + Telmisartan Glucuronide [periplasm] → H+ [cytosol] + Telmisartan Glucuronide [cytosol]

1083. beta-glucuronidase reaction product export Telmisartan, periplasmatic
   Telmisartan [cytosol] → Telmisartan [periplasm]

1084. Telmisartan diffusion extracellular to periplasm
   Telmisartan [extracellular space] ⇌ Telmisartan [periplasm]

1085. beta-glucuronidase reaction product export thiomethyl-conjugate-acetaminophen, periplasmatic
   thiomethyl-conjugate-acetaminophen [cytosol] → thiomethyl-conjugate-acetaminophen [periplasm]

1086. thiomethyl-conjugate-acetaminophen diffusion extracellular to periplasm
   thiomethyl-conjugate-acetaminophen [extracellular space] ⇌ thiomethyl-conjugate-acetaminophen [periplasm]

1087. Trimethylamine N-oxide diffusion extracellular to periplasm
   Trimethylamine N-oxide [extracellular space] ⇌ Trimethylamine N-oxide [periplasm]

1088. trimethylamine diffusion extracellular to periplasm
   trimethylamine [extracellular space] ⇌ trimethylamine [periplasm]

1089. Tolcapone N-Acetyl Amino Glucuronide diffusion extracellular to periplasm
   Tolcapone N-Acetyl Amino Glucuronide [extracellular space] ⇌ Tolcapone N-Acetyl Amino Glucuronide [periplasm]

1090. Glucuronate transport in via proton symport Tolcapone N-Acetyl Amino Glucuronide, periplasmatic
   H+ [periplasm] + Tolcapone N-Acetyl Amino Glucuronide [periplasm] → H+ [cytosol] + Tolcapone N-Acetyl Amino Glucuronide [cytosol]

1091. beta-glucuronidase reaction product export Tolcapone N-Acetyl Amino Metabolite, periplasmatic
   Tolcapone N-Acetyl Amino Metabolite [cytosol] → Tolcapone N-Acetyl Amino Metabolite [periplasm]

1092. Tolcapone N-Acetyl Amino Metabolite diffusion extracellular to periplasm
   Tolcapone N-Acetyl Amino Metabolite [extracellular space] ⇌ Tolcapone N-Acetyl Amino Metabolite [periplasm]

1093. Tolcapone Amine Glucuronide diffusion extracellular to periplasm
   Tolcapone Amine Glucuronide [extracellular space] ⇌ Tolcapone Amine Glucuronide [periplasm]

1094. Glucuronate transport in via proton symport Tolcapone Amine Glucuronide, periplasmatic
   H+ [periplasm] + Tolcapone Amine Glucuronide [periplasm] → H+ [cytosol] + Tolcapone Amine Glucuronide [cytosol]

1095. beta-glucuronidase reaction product export Tolcapone Amine Derivative, periplasmatic
   Tolcapone Amine Derivative [cytosol] → Tolcapone Amine Derivative [periplasm]

1096. Tolcapone Amine Derivative diffusion extracellular to periplasm
   Tolcapone Amine Derivative [extracellular space] ⇌ Tolcapone Amine Derivative [periplasm]

1097. Tolcapone 3-Beta-D-Glucuronide diffusion extracellular to periplasm
   Tolcapone 3-Beta-D-Glucuronide [extracellular space] ⇌ Tolcapone 3-Beta-D-Glucuronide [periplasm]

1098. Glucuronate transport in via proton symport Tolcapone 3-Beta-D-Glucuronide, periplasmatic
   H+ [periplasm] + Tolcapone 3-Beta-D-Glucuronide [periplasm] → H+ [cytosol] + Tolcapone 3-Beta-D-Glucuronide [cytosol]

1099. beta-glucuronidase reaction product export Tolcapone?Ñ?è, periplasmatic
   Tolcapone [cytosol] → Tolcapone [periplasm]

1100. Tolcapone?Ñ?è diffusion extracellular to periplasm
   Tolcapone [extracellular space] ⇌ Tolcapone [periplasm]

1101. beta-glucuronidase reaction product export Tempol Hydroxylamine, periplasmatic
   Tempol Hydroxylamine [cytosol] → Tempol Hydroxylamine [periplasm]

1102. Tempol Hydroxylamine diffusion extracellular to periplasm
   Tempol Hydroxylamine [extracellular space] ⇌ Tempol Hydroxylamine [periplasm]

1103. Tempol 1-O-Glucuronide And 4-O-Glucoside diffusion extracellular to periplasm
   Tempol 1-O-Glucuronide And 4-O-Glucoside [extracellular space] ⇌ Tempol 1-O-Glucuronide And 4-O-Glucoside [periplasm]

1104. Glucuronate transport in via proton symport Tempol 1-O-Glucuronide And 4-O-Glucoside, periplasmatic
   H+ [periplasm] + Tempol 1-O-Glucuronide And 4-O-Glucoside [periplasm] → H+ [cytosol] + Tempol 1-O-Glucuronide And 4-O-Glucoside [cytosol]

1105. Tempol 4-O-Glucuronide diffusion extracellular to periplasm
   Tempol 4-O-Glucuronide [extracellular space] ⇌ Tempol 4-O-Glucuronide [periplasm]

1106. Glucuronate transport in via proton symport Tempol 4-O-Glucuronide, periplasmatic
   H+ [periplasm] + Tempol 4-O-Glucuronide [periplasm] → H+ [cytosol] + Tempol 4-O-Glucuronide [cytosol]

1107. beta-glucuronidase reaction product export Tempol 4-O-Glucoside, periplasmatic
   Tempol 4-O-Glucoside [cytosol] → Tempol 4-O-Glucoside [periplasm]

1108. Tempol 4-O-Glucoside diffusion extracellular to periplasm
   Tempol 4-O-Glucoside [extracellular space] ⇌ Tempol 4-O-Glucoside [periplasm]

1109. Trehalose diffusion extracellular to periplasm
   Trehalose [extracellular space] ⇌ Trehalose [periplasm]

1110. trehalose transport via PEP:Pyr PTS, periplasmatic, EC 2.7.1.69
   Phosphoenolpyruvate [cytosol] + Trehalose [periplasm] → Pyruvate [cytosol] + alpha,alpha-Trehalose 6-phosphate [cytosol]

1111. L-tryptophan diffusion extracellular to periplasm
   L-tryptophan [extracellular space] ⇌ L-tryptophan [periplasm]

1112. L-tryptophan reversible transport via proton symport, periplasmatic
   H+ [periplasm] + L-tryptophan [periplasm] ⇌ H+ [cytosol] + L-tryptophan [cytosol]

1113. thiomethyl-sulphoxide-acetaminophen-glucuronide diffusion extracellular to periplasm
   thiomethyl-sulphoxide-acetaminophen-glucuronide [extracellular space] ⇌ thiomethyl-sulphoxide-acetaminophen-glucuronide [periplasm]

1114. Glucuronate transport in via proton symport thiomethyl-sulphoxide-acetaminophen-glucuronide, periplasmatic
   H+ [periplasm] + thiomethyl-sulphoxide-acetaminophen-glucuronide [periplasm] → H+ [cytosol] + thiomethyl-sulphoxide-acetaminophen-glucuronide [cytosol]

1115. thiosulfate(2-) diffusion extracellular to periplasm
   thiosulfate(2-) [extracellular space] ⇌ thiosulfate(2-) [periplasm]

1116. thiosulfate transport via ABC system, periplasmatic, EC 3.6.3.25
   ATP [cytosol] + H2O [cytosol] + thiosulfate(2-) [periplasm] → ADP [cytosol] + H+ [cytosol] + phosphate [cytosol] + thiosulfate(2-) [cytosol]

1117. tetradecanoate (n-C14:0) diffusion extracellular to periplasm
   tetradecanoate (n-C14:0) [extracellular space] ⇌ tetradecanoate (n-C14:0) [periplasm]

1118. Tetradecanoate transport via proton symport, periplasmatic
   H+ [periplasm] + tetradecanoate (n-C14:0) [periplasm] → H+ [cytosol] + tetradecanoate (n-C14:0) [cytosol]

1119. L-tyrosine diffusion extracellular to periplasm
   L-tyrosine [extracellular space] ⇌ L-tyrosine [periplasm]

1120. L-tyrosine reversible transport via proton symport, periplasmatic
   H+ [periplasm] + L-tyrosine [periplasm] ⇌ H+ [cytosol] + L-tyrosine [cytosol]

1121. uracil diffusion extracellular to periplasm
   uracil [extracellular space] ⇌ uracil [periplasm]

1122. uracil transport in via proton symport, periplasmatic
   H+ [periplasm] + uracil [periplasm] → H+ [cytosol] + uracil [cytosol]

1123. Urea diffusion extracellular to periplasm
   Urea [extracellular space] ⇌ Urea [periplasm]

1124. Urea Transport via Facilitate Diffusion, periplasmatic
   Urea [periplasm] ⇌ Urea [cytosol]

1125. Uridine diffusion extracellular to periplasm
   Uridine [extracellular space] ⇌ Uridine [periplasm]

1126. Uridine Transport in via Proton Symport Reversible, periplasmatic
   H+ [periplasm] + Uridine [periplasm] ⇌ H+ [cytosol] + Uridine [cytosol]

1127. Uridine Transport in via Sodium Symport, periplasmatic
   Sodium [periplasm] + Uridine [periplasm] → Sodium [cytosol] + Uridine [cytosol]

1128. L-valine diffusion extracellular to periplasm
   L-valine [extracellular space] ⇌ L-valine [periplasm]

1129. L-valine transport via ABC system, periplasmatic
   ATP [cytosol] + H2O [cytosol] + L-valine [periplasm] → ADP [cytosol] + H+ [cytosol] + phosphate [cytosol] + L-valine [cytosol]

1130. L-valine reversible transport via proton symport, periplasmatic
   H+ [periplasm] + L-valine [periplasm] ⇌ H+ [cytosol] + L-valine [cytosol]

1131. Xanthine diffusion extracellular to periplasm
   Xanthine [extracellular space] ⇌ Xanthine [periplasm]

1132. xanthine transport in via proton symport, periplasmatic
   H+ [periplasm] + Xanthine [periplasm] → H+ [cytosol] + Xanthine [cytosol]

1133. aldehydo-D-xylose diffusion extracellular to periplasm
   aldehydo-D-xylose [extracellular space] ⇌ aldehydo-D-xylose [periplasm]

1134. D-xylose transport via ABC system, periplasmatic
   ATP [cytosol] + H2O [cytosol] + aldehydo-D-xylose [periplasm] → ADP [cytosol] + H+ [cytosol] + phosphate [cytosol] + aldehydo-D-xylose [cytosol]

1135. D-Xylose Reversible Transport, periplasmatic
   aldehydo-D-xylose [periplasm] ⇌ aldehydo-D-xylose [cytosol]

1136. Zinc diffusion extracellular to periplasm
   Zinc [extracellular space] ⇌ Zinc [periplasm]

1137. zinc transport via ABC system, periplasmatic, EC 3.6.3.5
   ATP [cytosol] + H2O [cytosol] + Zinc [periplasm] → ADP [cytosol] + H+ [cytosol] + phosphate [cytosol] + Zinc [cytosol]

Subsystem: Transport, periplasmatic